Nicotinate and nicotinamide metabolism in Prevotella melaninogenica
Subsystem of 28132.5 (emmamglass/PATHGENN), a genome-scale metabolic model of Prevotella melaninogenica. It holds 16 reactions and 19 genes.
The model file names no subsystems; reactions are grouped by the subsystem or pathway that their identifiers have in BiGG, VMH, KEGG or MetaCyc, so a group may be only a fragment of its pathway.
Gene identifiers with a prefix, such as pmuc:ING2E5A_2393, appear to be sequence matches in KEGG and can belong to other species.

- H2O + NAD => Nicotinamide ribonucleotide + AMP + 2 H+ in the cytosol. NAD diphosphatase (EC 3.6.1.22, 3.6.1.9), encoded by pmuc:ING2E5A_2393 or pje:CRM71_04505.
- H2O + Nicotinamide ribonucleotide <=> NH3 + Nicotinate ribonucleotide in the cytosol. Nicotinamide-D-ribonucleotide amidohydrolase (EC 3.5.1.42), encoded by pje:CRM71_10605.
- Deamido-NAD + H2O <=> Nicotinate ribonucleotide + AMP + 2 H+ in the cytosol. Deamino-NAD+ nucleotidohydrolase (EC 3.6.1.22, 3.6.1.9), encoded by pmuc:ING2E5A_2393 or pje:CRM71_04505.
- ATP + Nicotinate ribonucleotide => PPi + Deamido-NAD in the cytosol. Atp:Nicotinamide-Nucleotide Adenylyltransferase, Nucleus (EC 2.7.7.1, 2.7.7.18), encoded by pmz:HMPREF0659_A5245 or vbc:C5Q97_19795.
- H2O + ATP + L-Glutamine + Deamido-NAD => NAD + PPi + AMP + L-Glutamate + 2 H+ in the cytosol. Nad(+) Synthase (Glutamine-Hydrolysing) (EC 6.3.5.1), encoded by pmz:HMPREF0659_A6821.
- H2O + Nicotinate ribonucleotide => Phosphate + Nicotinate D-ribonucleoside in the cytosol. Nicotinate D-ribonucleotide phosphohydrolase (EC 3.1.3.5), encoded by sala:ESZ53_08050 or ble:BleG1_3371 or dun:FDZ78_08885 or pfus:ADJ77_04420 or pmz:HMPREF0659_A6072 or mfn:Ga0123462_0850 or pmz:HMPREF0659_A6915.
- Nicotinate D-ribonucleoside + Phosphate <=> Niacin + H+ + Ribose 1-phosphate in the cytosol. Nicotinate D-ribonucleoside:orthophosphate ribosyltransferase (EC 2.4.2.1), encoded by pmz:HMPREF0659_A5845.
- PPi + Nicotinate ribonucleotide <=> PRPP + Niacin in the cytosol. Nicotinate Phosphoribosyltransferase (EC 2.4.2.11), encoded by pmz:HMPREF0659_A5768.
- H+ + PRPP + Quinolinate => CO2 + PPi + Nicotinate ribonucleotide in the cytosol. Nicotinate-Nucleotide:Pyrophosphate Phosphoribosyltransferase (Carboxylating) (EC 2.4.2.19), no gene assigned.
- H2O + Nicotinamide <=> NH3 + Niacin in the cytosol. Nicotinamidase (EC 3.5.1.19, 3.5.1.4), encoded by pmz:HMPREF0659_A5518.
- N-Ribosylnicotinamide + Phosphate <=> Nicotinamide + H+ + Ribose 1-phosphate in the cytosol. N-Ribosylnicotinamide:orthophosphate ribosyltransferase (EC 2.4.2.1), encoded by pmz:HMPREF0659_A5845.
- ATP + Nicotinamide ribonucleotide <=> NAD + PPi in the cytosol. Atp:Nicotinamide-Nucleotide Adenylyltransferase, Nucleus (EC 2.7.7.1, 2.7.7.18), encoded by pmz:HMPREF0659_A5245 or vbc:C5Q97_19795.
- H2O + Nicotinamide ribonucleotide <=> Phosphate + N-Ribosylnicotinamide in the cytosol. Nicotinamide ribonucleotide phosphohydrolase (EC 3.1.3.5), encoded by sala:ESZ53_08050 or ble:BleG1_3371 or dun:FDZ78_08885 or pfus:ADJ77_04420 or pmz:HMPREF0659_A6072 or mfn:Ga0123462_0850 or pmz:HMPREF0659_A6915.
- ATP + NAD <=> NADP + ADP + H+ in the cytosol. Rxnbwi-19.X (EC 2.7.1.23), encoded by pmz:HMPREF0659_A5148.
- O2 + L-Aspartate => Iminoaspartate + H2O2 in the cytosol. L-Aspartate Oxidase (EC 1.4.3.16), encoded by pmz:HMPREF0659_A6950.
- Glycerone-phosphate + Iminoaspartate => 2 H2O + Phosphate + H+ + Quinolinate in the cytosol. Quinolinate Synthase (EC 2.5.1.72), encoded by pmz:HMPREF0659_A6949.